One subsystem of Ralstonia solanacearum GMI1000 iRP1476 (SysBioInra/RBApy), a genome-scale metabolic model of Ralstonia pseudosolanacearum GMI1000: 103 reactions and 99 genes.

1. phosphate transport via diffusion extracellular to periplasm
   Phosphate [extracellular] ⇌ Phosphate [periplasm]
   Genes: d0218

2. glutathione ox transport via diffusion extracellular to periplasm
   Oxidized_glutathione [extracellular] ⇌ Oxidized_glutathione [periplasm]
   Genes: d0213

3. arsenate transport via diffusion extracellular to periplasm
   Arsenate [extracellular] ⇌ Arsenate [periplasm]
   Genes: d0078

4. arsenate transport via unknown transporter periplasm to cytoplasm
   Arsenate [periplasm] ⇌ Arsenate [cytoplasm]
   Genes: NoAssignment

5. Selenite transport via diffusion extracellular to periplasm
   selenite [extracellular] ⇌ selenite [periplasm]
   Genes: d0101

6. selenite transport via proton symport periplasm
   selenite [periplasm] + proton H [periplasm] → proton H [cytoplasm] + selenite [cytoplasm]
   Genes: RSc1345 and RSc1336 and RSc1347 and RSc1346

7. phosphate reversible transport via symport periplasm
   proton H [periplasm] + Phosphate [periplasm] ⇌ proton H [cytoplasm] + Phosphate [cytoplasm]
   Genes: RSc1313

8. nitrite transport in via proton symport reversible periplasm
   proton H [periplasm] + Nitrite [periplasm] ⇌ Nitrite [cytoplasm] + proton H [cytoplasm]
   Genes: RSp0973

9. chloride transport out via proton antiport 2 1 periplasm
   proton H [cytoplasm] + 2 Chloride [periplasm] → 2 Chloride [cytoplasm] + proton H [periplasm]
   Genes: RSp0020

10. cobalt Co 2 transport out via proton antiport periplasm
   Cobalt Co2 [cytoplasm] + proton H [periplasm] → proton H [cytoplasm] + Cobalt Co2 [periplasm]
   Genes: RSc3077

11. cobalt transport in via permease no H
   Cobalt Co2 [periplasm] → Cobalt Co2 [cytoplasm]
   Genes: (RSp0665) or (RSc2774)

12. cobalt Co 2 transport out via proton antiport CDF periplasm
   proton H [periplasm] + potassium [periplasm] + Cobalt Co2 [cytoplasm] → Cobalt Co2 [periplasm] + proton H [cytoplasm] + potassium [cytoplasm]
   Genes: RSc2772

13. cobalt Co 2 transport via diffusion extracellular to periplasm
   Cobalt Co2 [extracellular] ⇌ Cobalt Co2 [periplasm]
   Genes: d0081

14. cobalt transport out via antiport extracellular
   proton H [periplasm] + Cobalt Co2 [periplasm] → Cobalt Co2 [extracellular] + proton H [cytoplasm]
   Genes: RSp0491 and RSp0493 and RSp0492

15. nitrate transport in via proton symport reversible periplasm
   proton H [periplasm] + Nitrate [periplasm] ⇌ Nitrate [cytoplasm] + proton H [cytoplasm]
   Genes: RSp1223

16. potassium transport out via proton antiport periplasm
   proton H [periplasm] + potassium [cytoplasm] → potassium [periplasm] + proton H [cytoplasm]
   Genes: RSc3096

17. Potassium ABC transporter periplasm, EC 3.6.3.10, 3.6.3.12
   H2O [cytoplasm] + potassium [periplasm] + ATP [cytoplasm] → potassium [cytoplasm] + Phosphate [cytoplasm] + ADP [cytoplasm] + proton H [cytoplasm]
   Genes: RSc3381 and RSc3384 and RSc3383 and RSc3382

18. potassium transport via diffusion extracellular to periplasm
   potassium [extracellular] ⇌ potassium [periplasm]
   Genes: d0091

19. cadminum transport out via antiport CDF periplasm
   proton H [periplasm] + Cadmium [cytoplasm] + potassium [periplasm] → potassium [cytoplasm] + Cadmium [boundary] + proton H [cytoplasm]
   Genes: RSc2772

20. potassium transport in via proton symport periplasm
   proton H [periplasm] + potassium [periplasm] → proton H [cytoplasm] + potassium [cytoplasm]
   Genes: (RSc1621) or (RSp1052)

21. zinc Zn 2 transport out via proton antiport CDF periplasm
   proton H [periplasm] + potassium [periplasm] + Zinc [cytoplasm] → proton H [cytoplasm] + potassium [cytoplasm] + Zinc [boundary]
   Genes: RSc2772

22. Cobalt Co 2 ABC transporter periplasm
   H2O [cytoplasm] + Cobalt Co2 [cytoplasm] + ATP [cytoplasm] → proton H [cytoplasm] + ADP [cytoplasm] + Phosphate [cytoplasm] + Cobalt Co2 [periplasm]
   Genes: RSp0319

23. cadmium transport out via antiport extracellular
   proton H [periplasm] + Cadmium [periplasm] → proton H [cytoplasm] + Cadmium [boundary]
   Genes: RSp0491 and RSp0493 and RSp0492

24. nickle Ni 2 transport out via proton antiport periplasm
   proton H [periplasm] + nickel [cytoplasm] → nickel [boundary] + proton H [cytoplasm]
   Genes: RSc3077

25. cadmium Cd 2 transport out via proton antiport periplasm
   proton H [periplasm] + Cadmium [cytoplasm] → Cadmium [boundary] + proton H [cytoplasm]
   Genes: RSc3077

26. sulfate transport in via proton symport periplasm to cytoplasm
   Sulfate [periplasm] + proton H [periplasm] → Sulfate [cytoplasm] + proton H [cytoplasm]
   Genes: RSp0113

27. silver transport out via proton antiport periplasm
   proton H [periplasm] + silver [cytoplasm] → silver [boundary] + proton H [cytoplasm]
   Genes: RSp0928 and RSp0927 and RSp0926

28. bromide transport out via proton antiport 2 1 periplasm to cytoplasm
   proton H [periplasm] + 2 Bromide [cytoplasm] → 2 Bromide [periplasm] + proton H [cytoplasm]
   Genes: RSp0020

29. bromide Br 1 transport via diffusion extracellular to periplasm
   Bromide [extracellular] ⇌ Bromide [periplasm]
   Genes: d0212

30. micacocidin fe3 transport via ton system extracellular
   proton H [periplasm] + Micacocidin Fe3 loaded [extracellular] → Micacocidin Fe3 loaded [periplasm] + proton H [cytoplasm]
   Genes: RSc1809 and RSc1807 and RSc1808

31. micacocidin fe3 transport via abc system periplasm to cytoplasm
   Micacocidin Fe3 loaded [periplasm] + H2O [cytoplasm] + ATP [cytoplasm] → Micacocidin Fe3 loaded [cytoplasm] + Phosphate [cytoplasm] + proton H [cytoplasm] + ADP [cytoplasm]
   Genes: RSc1809 and RSc1807 and RSc1808

32. proton transport via diffusion extracellular to periplasm
   proton H [extracellular] ⇌ proton H [periplasm]
   Genes: d0090

33. iron II transport in via proton symport periplasm
   Iron 2 [periplasm] + proton H [periplasm] → proton H [cytoplasm] + Iron 2 [cytoplasm]
   Genes: (RSp0027) or (RSp0520)

34. iron Fe 2 transport out via proton antiport periplasm
   Iron 2 [cytoplasm] + proton H [periplasm] → proton H [cytoplasm] + Iron 2 [periplasm]
   Genes: RSc3077

35. iron II transport via ABC system periplasm
   H2O [cytoplasm] + ATP [cytoplasm] + Iron 2 [periplasm] → Phosphate [cytoplasm] + Iron 2 [cytoplasm] + ADP [cytoplasm] + proton H [cytoplasm]
   Genes: RSp0252 and RSp0251

36. iron II transport via diffusion extracellular to periplasm
   Iron 2 [extracellular] ⇌ Iron 2 [periplasm]
   Genes: d0085

37. zinc transport out via antiport extracellular
   proton H [periplasm] + Zinc [periplasm] → Zinc [boundary] + proton H [cytoplasm]
   Genes: RSp0491 and RSp0493 and RSp0492

38. Chromate transport out via proton antiport periplasm
   proton H [periplasm] + chromate [cytoplasm] → chromate [boundary] + proton H [cytoplasm]
   Genes: RSc0979

39. sodium transport out via proton antiport cytoplasm to periplasm
   Sodium [cytoplasm] + proton H [periplasm] → Sodium [periplasm] + proton H [cytoplasm]
   Genes: RSp1496

40. zinc Zn 2 transport out via proton antiport periplasm
   Zinc [cytoplasm] + proton H [periplasm] → proton H [cytoplasm] + Zinc [boundary]
   Genes: RSc3077

41. manganese Mn 2 transport out via proton antiport periplasm
   proton H [periplasm] + Manganese II [cytoplasm] → Mn2 [periplasm] + proton H [cytoplasm]
   Genes: RSc3077

42. Manganese Mn 2 transport via diffusion extracellular to periplasm
   Mn2 [extracellular] ⇌ Mn2 [periplasm]
   Genes: d0093

43. manganese Mn 2 transport in via proton symport periplasm
   proton H [periplasm] + Mn2 [periplasm] → Manganese II [cytoplasm] + proton H [cytoplasm]
   Genes: (RSp0027) or (RSp0520)

44. selenate transport via proton symport periplasm
   Selenate [periplasm] + 2 proton H [periplasm] → Selenate [cytoplasm] + 2 proton H [cytoplasm]
   Genes: RSc1345 and RSc1336 and RSc1347 and RSc1346

45. mercury Hg 2 transport out via proton antiport periplasm
   Mercury Hg2 [cytoplasm] + proton H [periplasm] → Mercury Hg2 [boundary] + proton H [cytoplasm]
   Genes: RSc3077

46. copper transport out via proton antiport periplasm
   Copper 1 [cytoplasm] + proton H [periplasm] → proton H [cytoplasm] + Copper 1 [periplasm]
   Genes: RSp0928 and RSp0927 and RSp0926

47. Copper Cu 1 ABC transporter periplasm in, EC 3.6.3.4
   Copper 1 [periplasm] + H2O [cytoplasm] + ATP [cytoplasm] → Copper 1 [cytoplasm] + proton H [cytoplasm] + Phosphate [cytoplasm] + ADP [cytoplasm]
   Genes: RSc1275 and RSc1274 and RSc1280

48. Copper Cu 1 ABC transporter periplasm, EC 3.6.3.4
   Copper 1 [cytoplasm] + H2O [cytoplasm] + ATP [cytoplasm] → Copper 1 [periplasm] + ADP [cytoplasm] + proton H [cytoplasm] + Phosphate [cytoplasm]
   Genes: RSc3348

49. copper Cu 1 transport via diffusion extracellular to periplasm
   Copper 1 [extracellular] ⇌ Copper 1 [periplasm]
   Genes: d0084

50. copper Cu 1 transport in via permease no H
   Copper 1 [periplasm] → Copper 1 [cytoplasm]
   Genes: NoAssignment

51. nitrate transport in via nitrite antiport periplasm
   Nitrite [cytoplasm] + Nitrate [periplasm] → Nitrate [cytoplasm] + Nitrite [periplasm]
   Genes: RSp0973

52. nitrite transport via diffusion extracellular to periplasm
   Nitrite [extracellular] ⇌ Nitrite [periplasm]
   Genes: d0216

53. taurine transport via diffusion extracellular to periplasm
   Taurine [extracellular] ⇌ Taurine [periplasm]
   Genes: d0103

54. sodium transport via diffusion extracellular to periplasm
   Sodium [extracellular] ⇌ Sodium [periplasm]
   Genes: d0096

55. chloride Cl 1 transport via diffusion extracellular to periplasm
   Chloride [extracellular] ⇌ Chloride [periplasm]
   Genes: d0080

56. oxygen transport via diffusion extracellular to periplasm
   Dioxygen [extracellular] ⇌ Dioxygen [periplasm]
   Genes: d0098

57. o2 transport via diffusion periplasm
   Dioxygen [periplasm] ⇌ Dioxygen [cytoplasm]
   Genes: d0099

58. nitrate transport via diffusion extracellular to periplasm
   Nitrate [extracellular] ⇌ Nitrate [periplasm]
   Genes: d0217

59. Nitrate ABC transport, EC 3.6.3.26
   Nitrate [periplasm] + H2O [cytoplasm] + ATP [cytoplasm] → ADP [cytoplasm] + Phosphate [cytoplasm] + proton H [cytoplasm] + Nitrate [cytoplasm]
   Genes: RSc0381 and RSc0380 and RSc0379

60. zinc Zn 2 transport via diffusion extracellular to periplasm
   Zinc [extracellular] ⇌ Zinc [periplasm]
   Genes: d0106

61. zinc Zn 2 transport via unknown transporter periplasm to cytoplasm
   Zinc [periplasm] ⇌ Zinc [cytoplasm]
   Genes: NoAssignment

62. Zinc Zn 2 ABC transporter efflux periplasm, EC 3.6.3.5
   H2O [cytoplasm] + Zinc [cytoplasm] + ATP [cytoplasm] → proton H [cytoplasm] + Phosphate [cytoplasm] + Zinc [boundary] + ADP [cytoplasm]
   Genes: RSp0319

63. cadmium Cd 2 transport via diffusion extracellular to periplasm
   Cadmium [extracellular] ⇌ Cadmium [periplasm]
   Genes: d0079

64. cadmium Cd 2 transport via unknown transporter periplasm to cytoplasm
   Cadmium [periplasm] ⇌ Cadmium [cytoplasm]
   Genes: NoAssignment

65. Cadmium Cd 2 ABC transporter periplasm, EC 3.6.3.3, 3.6.3.46
   Cadmium [cytoplasm] + H2O [cytoplasm] + ATP [cytoplasm] → Cadmium [boundary] + Phosphate [cytoplasm] + ADP [cytoplasm] + proton H [cytoplasm]
   Genes: RSp0319

66. arsenite transport via diffusion extracellular to periplasm
   Arsenite [extracellular] ⇌ Arsenite [periplasm]
   Genes: d0077

67. phosphate transport via ABC system uptake periplasm, EC 3.6.3.27
   Phosphate [periplasm] + H2O [cytoplasm] + ATP [cytoplasm] → proton H [cytoplasm] + ADP [cytoplasm] + 2 Phosphate [cytoplasm]
   Genes: (RSc3310 and RSc1532 and RSc1531 and RSc1530) or (RSc1532 and RSc1531 and RSc1530 and RSc1529)

68. micacocidin secretion cytoplasm to periplasm
   Micacocidin [cytoplasm] → Micacocidin [periplasm]
   Genes: NoAssignment

69. micacocidin secretion periplasm to extracellular
   Micacocidin [periplasm] → Micacocidin [extracellular]
   Genes: NoAssignment

70. tungstate transport via diffusion extracellular to periplasm
   tungstate [extracellular] ⇌ tungstate [periplasm]
   Genes: d0105

71. tungstate transport via ABC system periplasm, EC 3.6.3.55
   ATP [cytoplasm] + tungstate [periplasm] + H2O [cytoplasm] → ADP [cytoplasm] + tungstate [cytoplasm] + proton H [cytoplasm] + Phosphate [cytoplasm]
   Genes: RSp1145 and RSp0106 and RSp1144

72. iron III transport via diffusion extracellular to periplasm
   Iron 3 [extracellular] ⇌ Iron 3 [periplasm]
   Genes: d0086

73. Chromate transport via diffusion extracellular to periplasm
   chromate [extracellular] ⇌ chromate [periplasm]
   Genes: d0082

74. Chromate transport via unknown transport periplasm to cytoplasm
   chromate [periplasm] ⇌ chromate [cytoplasm]
   Genes: NoAssignment

75. glutathione transport via diffusion extracellular to periplasm
   Reduced_glutathione [extracellular] ⇌ Reduced_glutathione [periplasm]
   Genes: d0214

76. Reduced glutathione via ABC system periplasm
   Reduced_glutathione [periplasm] + ATP [cytoplasm] + H2O [cytoplasm] → ADP [cytoplasm] + proton H [cytoplasm] + Phosphate [cytoplasm] + Reduced_glutathione [cytoplasm]
   Genes: (RSc2869 and RSc2868 and RSc2867 and RSc2866 and RSc2870) or (RSc2869 and RSc2868 and RSc2867 and RSc2866 and RSc0044)

77. nickel transport via diffusion extracellular to periplasm
   nickel [extracellular] ⇌ nickel [periplasm]
   Genes: d0097

78. nickel 2 transport in via permease no H
   nickel [periplasm] → nickel [cytoplasm]
   Genes: (RSp0665) or (RSc2774)

79. Nickle Ni 2 ABC transporter periplasm, EC 3.6.3.24
   nickel [cytoplasm] + ATP [cytoplasm] + H2O [cytoplasm] → nickel [boundary] + ADP [cytoplasm] + Phosphate [cytoplasm] + proton H [cytoplasm]
   Genes: RSp0319

80. Selenate transport via diffusion extracellular to periplasm
   Selenate [extracellular] ⇌ Selenate [periplasm]
   Genes: d0100

81. thiosulfate transport via diffusion extracellular to periplasm
   Thiosulfate [extracellular] ⇌ Thiosulfate [periplasm]
   Genes: d0104

82. thiosulfate transport via ABC system periplasm, EC 3.6.3.25
   Thiosulfate [periplasm] + H2O [cytoplasm] + ATP [cytoplasm] → proton H [cytoplasm] + ADP [cytoplasm] + Phosphate [cytoplasm] + Thiosulfate [cytoplasm]
   Genes: RSc1345 and RSc1336 and RSc1347 and RSc1346

83. mercury Hg 2 transport via diffusion extracellular to periplasm
   Mercury Hg2 [extracellular] ⇌ Mercury Hg2 [periplasm]
   Genes: d0089

84. mercury Hg 2 transport via unknown transporter periplasm to cytoplasm
   Mercury Hg2 [periplasm] ⇌ Mercury Hg2 [cytoplasm]
   Genes: NoAssignment

85. Mercury Hg 2 ABC transporter periplasm
   H2O [cytoplasm] + Mercury Hg2 [cytoplasm] + ATP [cytoplasm] → Mercury Hg2 [boundary] + Phosphate [cytoplasm] + ADP [cytoplasm] + proton H [cytoplasm]
   Genes: RSp0319

86. molybdate transport via diffusion extracellular to periplasm
   Molybdate [extracellular] ⇌ Molybdate [periplasm]
   Genes: d0094

87. molybdate transport via ABC system periplasm, EC 3.6.3.29
   ATP [cytoplasm] + H2O [cytoplasm] + Molybdate [periplasm] → Phosphate [cytoplasm] + proton H [cytoplasm] + ADP [cytoplasm] + Molybdate [cytoplasm]
   Genes: RSp1145 and RSp0106 and RSp1144

88. magnesium Mg 2 transport via diffusion extracellular to periplasm
   Magnesium [extracellular] ⇌ Magnesium [periplasm]
   Genes: d0092

89. magnesium 2 transport in via diffusion
   Magnesium [periplasm] ⇌ Magnesium [cytoplasm]
   Genes: (RSp0665) or (RSc2774)

90. H2O transport via diffusion extracellular to periplasm
   H2O [extracellular] ⇌ H2O [periplasm]
   Genes: d0087

91. ammonia reversible transport periplasm
   Ammonium [periplasm] ⇌ Ammonium [cytoplasm]
   Genes: RSc0343

92. N2 transport via diffusion extracellular to periplasm
   nitrogen [extracellular] ⇌ nitrogen [periplasm]
   Genes: d0095

93. H2O transport via diffusion periplasm
   H2O [periplasm] ⇌ H2O [cytoplasm]
   Genes: d0088

94. sulfate transport via diffusion extracellular to periplasm
   Sulfate [extracellular] ⇌ Sulfate [periplasm]
   Genes: d0102

95. sulfate transport via ABC system periplasm, EC 3.6.3.25
   Sulfate [periplasm] + ATP [cytoplasm] + H2O [cytoplasm] → proton H [cytoplasm] + ADP [cytoplasm] + Sulfate [cytoplasm] + Phosphate [cytoplasm]
   Genes: RSc1345 and RSc1336 and RSc1347 and RSc1346

96. silver transport via diffusion extracellular to periplasm
   silver [extracellular] ⇌ silver [periplasm]
   Genes: d0076

97. silver transport via unknown transporter
   silver [periplasm] ⇌ silver [cytoplasm]
   Genes: NoAssignment

98. Hydrogen sulfide transport via diffusion extracellular to periplasm
   Hydrogen_sulfide [extracellular] ⇌ Hydrogen_sulfide [periplasm]
   Genes: d0126

99. Hydrogen sulfide transport periplasm
   Hydrogen_sulfide [periplasm] ⇌ Hydrogen_sulfide [cytoplasm]
   Genes: s0050

100. copper Cu 2 transport via diffusion extracellular to periplasm
   Copper 2 [extracellular] ⇌ Copper 2 [periplasm]
   Genes: d0083

101. copper transport in via permease no H
   Copper 2 [periplasm] → Copper 2 [cytoplasm]
   Genes: NoAssignment

102. Copper Cu 2 ABC transporter periplasm, EC 3.6.3, 3.6.3.4
   Copper 2 [cytoplasm] + ATP [cytoplasm] + H2O [cytoplasm] → ADP [cytoplasm] + Phosphate [cytoplasm] + proton H [cytoplasm] + Copper 2 [periplasm]
   Genes: RSp0319

103. ammonia transport via diffusion extracellular to periplasm
   Ammonium [extracellular] ⇌ Ammonium [periplasm]
   Genes: d0215

Subsystem: Transport ion substrate